One subsystem of Path2Models BMID000000140244, a genome-scale metabolic model of Rhodobacter sphaeroides (strain KD131 / KCTC 12085): 19 reactions and 27 genes.
The model assigns no subsystems; reactions are grouped by the KEGG pathway of their KEGG reaction, so a group may be only a fragment of its pathway. Arrows are two-way because the pipeline did not curate directions.

- CoA + acetoacetyl-CoA(4-) ⇌ 2 acetyl-CoA(4-) in the intracellular. Acetyl-CoA:acetyl-CoA C-acetyltransferase (EC 2.3.1.16, 2.3.1.9), encoded by RSKD131_0513 or RSKD131_2104 or RSKD131_2752 or RSKD131_3358.
- CoA + 3-oxopropanoate + NAD(+) ⇌ NADH(2-) + CO(2) + acetyl-CoA(4-) in the intracellular. 3-Oxopropanoate:NAD+ oxidoreductase (decarboxylating, CoA-acetylating) (EC 1.2.1.-, 1.2.1.18, 1.2.1.27), encoded by RSKD131_1285 or RSKD131_3871 or MetaCyc_GH1P_1299_MONOMER.
- CO(2) + acetyl-CoA(4-) + NADPH ⇌ CoA + 3-oxopropanoate + NADP(+) in the intracellular. 3-Oxopropanoate:NADP+ oxidoreductase (decarboxylating, CoA-acetylating) (EC 1.2.1.-, 1.2.1.18), encoded by RSKD131_1285 or RSKD131_3871.
- 3-oxopropanoate + L-glutamate ⇌ beta-alanine zwitterion + 2-oxoglutarate in the intracellular. beta-alanine:2-oxoglutarate aminotransferase (EC 2.6.1.19, 2.6.1.55), encoded by RSKD131_0486 or MetaCyc_GH1P_492_MONOMER.
- 3-oxopropanoate + L-alanine zwitterion ⇌ beta-alanine zwitterion + pyruvate in the intracellular. L-Alanine:3-oxopropanoate aminotransferase (EC 2.6.1.18), encoded by RSKD131_0486.
- H(+) + malonyl-CoA(5-) + NADPH ⇌ CoA + 3-oxopropanoate + NADP(+) in the intracellular. 3-oxopropanoate:NADP+ oxidoreductase (CoA-malonylating) (EC 1.2.1.-, 1.2.1.18, 1.2.1.75), encoded by RSKD131_1285 or RSKD131_3871.
- H(+) + malonyl-CoA(5-) + ADP + phosphate ⇌ acetyl-CoA(4-) + ATP + bicarbonate in the intracellular. Acetyl-CoA:carbon-dioxide ligase (ADP-forming) (EC 6.4.1.2), encoded by RSKD131_0073 or RSKD131_1530 or RSKD131_1531 or RSKD131_2303.
- H(+) + (S)-methylmalonyl-CoA(5-) + ADP + phosphate ⇌ ATP + bicarbonate + propionyl-CoA(4-) in the intracellular. Propanoyl-CoA:carbon-dioxide ligase (ADP-forming) (EC 6.4.1.3), encoded by RSKD131_0500 or RSKD131_0505.
- CoA + NAD(+) + (S)-methylmalonate semialdehyde ⇌ NADH(2-) + CO(2) + propionyl-CoA(4-) in the intracellular. (S)-Methylmalonate semialdehyde:NAD+ oxidoreductase (CoA-propanoylating) (EC 1.2.1.27), encoded by RSKD131_1285 or RSKD131_3871.
- H(+) + NADH(2-) + (R)-methylmalonyl-CoA(5-) ⇌ CoA + NAD(+) + (S)-methylmalonate semialdehyde in the intracellular. 3-Oxopropanoate:NAD+ oxidoreductase (decarboxylating, CoA-acetylating) (EC 1.2.1.18), encoded by RSKD131_1285 or RSKD131_3871.
- CoA + propanoyl phosphate ⇌ propionyl-CoA(4-) + phosphate in the intracellular. propanoyl-CoA:phosphate propanoyltransferase (EC 2.3.1.8, 2.3.1.n10), encoded by RSKD131_2654 or RSKD131_4411.
- H(+) + AMP + propionyl-CoA(4-) ⇌ CoA + propanoyl-AMP(1-) in the intracellular. Propionyladenylate:CoA propionyltransferase (EC 6.2.1.1, 6.2.1.17), encoded by RSKD131_2991 or RSKD131_1919.
- H(+) + ATP + propionate ⇌ diphosphate(3-) + propanoyl-AMP(1-) in the intracellular. ATP:propanoate adenylyltransferase (EC 2.8.3.1, 6.2.1.1, 6.2.1.17), encoded by RSKD131_2991 or RSKD131_1919.
- H2O + acryloyl-CoA(4-) ⇌ 3-hydroxypropanoyl-CoA(4-) in the intracellular. 3-Hydroxypropionyl-CoA hydro-lyase (EC 4.2.1.116, 4.2.1.17), encoded by RSKD131_0512.
- ATP + propionate ⇌ propanoyl phosphate + ADP in the intracellular. ATP:propanoate phosphotransferase (EC 2.7.2.1, 2.7.2.15), encoded by RSKD131_2653.
- ADP + phosphate + succinyl-CoA(5-) ⇌ CoA + succinate(2-) + ATP in the intracellular. Succinate:CoA ligase (ADP-forming) (EC 6.2.1.4, 6.2.1.5), encoded by RSKD131_2358 or RSKD131_2359.
- H(+) + CoA + succinate(2-) + GTP ⇌ GDP(2-) + phosphate + succinyl-CoA(5-) in the intracellular. Succinate:CoA ligase (GDP-forming) (EC 6.2.1.4), encoded by RSKD131_2358 or RSKD131_2359.
- succinyl-CoA(5-) ⇌ (R)-methylmalonyl-CoA(5-) in the intracellular. (R)-Methylmalonyl-CoA CoA-carbonylmutase (EC 5.4.99.2), encoded by RSKD131_0507 or RSKD131_3113 or RSKD131_3116.
- (R)-methylmalonyl-CoA(5-) ⇌ (S)-methylmalonyl-CoA(5-) in the intracellular. Methylmalonyl-CoA epimerase (EC 5.1.99.1), encoded by RSKD131_2174.

Genes: RSKD131_2358, RSKD131_2359, RSKD131_0513, RSKD131_2104, RSKD131_2752, RSKD131_3358, RSKD131_0507, RSKD131_3113, RSKD131_3116, RSKD131_2174, RSKD131_0500, RSKD131_0505, RSKD131_1285, RSKD131_3871, RSKD131_0512, MetaCyc_GH1P_1299_MONOMER, RSKD131_0486, MetaCyc_GH1P_492_MONOMER, RSKD131_0073, RSKD131_1530, RSKD131_1531, RSKD131_2303, RSKD131_2654, RSKD131_4411, RSKD131_2991, RSKD131_1919, RSKD131_2653

Subsystem: Propanoate metabolism